One subsystem of EMBL GEMs Anaerofustis stercorihominis DSM 17244, a genome-scale metabolic model of Anaerofustis stercorihominis DSM 17244: 53 reactions and 15 genes.
The model file names no subsystems; reactions are grouped by the subsystem or pathway that their identifiers have in BiGG, VMH, KEGG or MetaCyc, so a group may be only a fragment of its pathway.

reaction | equation | compartment | EC | gene rule | PMID
1,2 diacylglycerol transport via flipping (periplasm to cytoplasm, n-C16:1) | 1,2-Diacyl-sn-glycerol (dihexadec-9-enoyl, n-C16:1) [periplasm] => 1,2-Diacyl-sn-glycerol (dihexadec-9-enoyl, n-C16:1) [cytosol] | several | - | - | -
2-Acyl-sn-glycero-3-phosphatidate (n-C12:0) transporter via facilitated diffusion (periplasm) | 2-dodecanoyl-sn-glycerol 3-phosphate [periplasm] => 2-dodecanoyl-sn-glycerol 3-phosphate [cytosol] | several | - | - | -
2-Acyl-sn-glycero-3-phosphatidate (n-C14:0) transporter via facilitated diffusion (periplasm) | 2-tetradecanoyl-sn-glycerol 3-phosphate [periplasm] => 2-tetradecanoyl-sn-glycerol 3-phosphate [cytosol] | several | - | - | -
2-Acyl-sn-glycero-3-phosphatidate (n-C16:0) transporter via facilitated diffusion (periplasm) | 2-hexadecanoyl-sn-glycerol 3-phosphate [periplasm] => 2-hexadecanoyl-sn-glycerol 3-phosphate [cytosol] | several | - | - | -
2-Acyl-sn-glycero-3-phosphatidate (n-C16:1) transporter via facilitated diffusion (periplasm) | 2-hexadec-9-enoyl-sn-glycerol 3-phosphate [periplasm] => 2-hexadec-9-enoyl-sn-glycerol 3-phosphate [cytosol] | several | - | - | -
2-Acyl-sn-glycero-3-phosphatidate (n-C18:0) transporter via facilitated diffusion (periplasm) | 2-octadecanoyl-sn-glycerol 3-phosphate [periplasm] => 2-octadecanoyl-sn-glycerol 3-phosphate [cytosol] | several | - | - | -
2-Acyl-sn-glycero-3-phosphatidate (n-C18:1) transporter via facilitated diffusion (periplasm) | 2-octadec-11-enoyl-sn-glycerol 3-phosphate [periplasm] => 2-octadec-11-enoyl-sn-glycerol 3-phosphate [cytosol] | several | - | - | -
2-Acyl-sn-glycero-3-phosphoethanolamine (n-C12:0) transporter via facilitated diffusion (periplasm) | 2-Acyl-sn-glycero-3-phosphoethanolamine (n-C12:0) [periplasm] => 2-Acyl-sn-glycero-3-phosphoethanolamine (n-C12:0) [cytosol] | several | - | - | -
2-Acyl-sn-glycero-3-phosphoethanolamine (n-C14:0) transporter via facilitated diffusion (periplasm) | 2-Acyl-sn-glycero-3-phosphoethanolamine (n-C14:0) [periplasm] => 2-Acyl-sn-glycero-3-phosphoethanolamine (n-C14:0) [cytosol] | several | - | - | -
2-Acyl-sn-glycero-3-phosphoethanolamine (n-C14:1) transporter via facilitated diffusion (periplasm) | 2-Acyl-sn-glycero-3-phosphoethanolamine (n-C14:1) [periplasm] => 2-Acyl-sn-glycero-3-phosphoethanolamine (n-C14:1) [cytosol] | several | - | - | -
2-Acyl-sn-glycero-3-phosphoethanolamine (n-C16:0) transporter via facilitated diffusion (periplasm) | 2-Acyl-sn-glycero-3-phosphoethanolamine (n-C16:0) [periplasm] => 2-Acyl-sn-glycero-3-phosphoethanolamine (n-C16:0) [cytosol] | several | - | - | -
2-Acyl-sn-glycero-3-phosphoethanolamine (n-C16:1) transporter via facilitated diffusion (periplasm) | 2-Acyl-sn-glycero-3-phosphoethanolamine (n-C16:1) [periplasm] => 2-Acyl-sn-glycero-3-phosphoethanolamine (n-C16:1) [cytosol] | several | - | - | -
2-Acyl-sn-glycero-3-phosphoethanolamine (n-C18:0) transporter via facilitated diffusion (periplasm) | 2-Acyl-sn-glycero-3-phosphoethanolamine (n-C18:0) [periplasm] => 2-Acyl-sn-glycero-3-phosphoethanolamine (n-C18:0) [cytosol] | several | - | - | -
2-Acyl-sn-glycero-3-phosphoethanolamine (n-C18:1) transporter via facilitated diffusion (periplasm) | 2-Acyl-sn-glycero-3-phosphoethanolamine (n-C18:1) [periplasm] => 2-Acyl-sn-glycero-3-phosphoethanolamine (n-C18:1) [cytosol] | several | - | - | -
2-Acyl-sn-glycero-3-phosphoglycerol (n-C12:0) transporter via facilitated diffusion (periplasm) | 2-Acyl-sn-glycero-3-phosphoglycerol (n-C12:0) [periplasm] => 2-Acyl-sn-glycero-3-phosphoglycerol (n-C12:0) [cytosol] | several | - | - | -
3OXOADPt LPAREN pp RPAREN | H+ [periplasm] + 3-Oxoadipate [periplasm] <=> H+ [cytosol] + 3-Oxoadipate [cytosol] | several | - | - | -
4 hydroxyphenylacetate transport in via proton symport periplasm | H+ [periplasm] + 4-Hydroxyphenylacetate [periplasm] => H+ [cytosol] + 4-Hydroxyphenylacetate [cytosol] | several | - | ANASTE_RS10360 | -
O-Acetyl-L-serine export via facilitated transport | O-Acetyl-L-serine [cytosol] => O-Acetyl-L-serine [periplasm] | several | - | - | -
Arginine/agmatine antiport (periplasm) | Agmatine [cytosol] + L-Arginine [periplasm] <=> L-Arginine [cytosol] + Agmatine [periplasm] | several | - | - | -
D-arabinose transport via proton antiport (periplasm) | H+ [periplasm] + D Arabinose [cytosol] => H+ [cytosol] + D Arabinose [periplasm] | several | - | WP_007048818.1 | -
Iron (II) transport via ABC system (GTP) (periplasm) | GTP [cytosol] + H2O [cytosol] + Fe2+ [periplasm] => Fe2+ [cytosol] + GDP [cytosol] + H+ [cytosol] + Phosphate [cytosol] | several | - | ychF | -
Iron (III) transport via ABC system (GTP) (periplasm) | GTP [cytosol] + H2O [cytosol] + Fe3+ [periplasm] => Fe3+ [cytosol] + GDP [cytosol] + H+ [cytosol] + Phosphate [cytosol] | several | - | ychF | -
Fructose transport via PEP:Pyr PTS (f6p generating) (periplasm) | Phosphoenolpyruvate [cytosol] + D-Fructose [periplasm] => D-Fructose 6-phosphate [cytosol] + Pyruvate [cytosol] | several | - | (ANASTE_RS05265 and ANASTE_RS10090 and ANASTE_RS10135 and ANASTE_RS10145) or (ANASTE_RS05265 and ANASTE_RS10135 and ANASTE_RS10140 and ANASTE_RS10150 and WP_039945371.1) | -
D-glucose transport via PEP:Pyr PTS (periplasm) | Phosphoenolpyruvate [cytosol] + D-Glucose [periplasm] => D-Glucose 6-phosphate [cytosol] + Pyruvate [cytosol] | several | - | (ANASTE_RS05265 and ANASTE_RS10090 and ANASTE_RS10135 and ANASTE_RS10145) or (ANASTE_RS05265 and ANASTE_RS10135 and ANASTE_RS10140 and ANASTE_RS10150 and WP_039945371.1) | -
Sn-Glycerol 3-phosphate transport via ABC system (periplasm) | ATP [cytosol] + H2O [cytosol] + Glycerol 3-phosphate [periplasm] => ADP [cytosol] + Glycerol 3-phosphate [cytosol] + H+ [cytosol] + Phosphate [cytosol] | several | 3.6.3.20 | - | -
Glycerol transport via channel (periplasm) | Glycerol [cytosol] <=> Glycerol [periplasm] | several | - | none (spontaneous) | -
Reduced glutathione via ABC system (periplasm) | ATP [cytosol] + H2O [cytosol] + Reduced glutathione [periplasm] => ADP [cytosol] + Reduced glutathione [cytosol] + H+ [cytosol] + Phosphate [cytosol] | several | - | - | -
H2O transport via diffusion (periplasm) | H2O [periplasm] <=> H2O [cytosol] | several | - | ANASTE_RS09090 (can also be spontaneous) | -
Phosphatidate transport via ABC system (n-C12:0, periplasm) | ATP [cytosol] + H2O [cytosol] + 1,2-didodecanoyl-sn-glycerol 3-phosphate [cytosol] => ADP [cytosol] + H+ [cytosol] + Phosphate [cytosol] + 1,2-didodecanoyl-sn-glycerol 3-phosphate [periplasm] | several | - | ANASTE_RS00350 | -
Phosphatidate transport via ABC system (n-C14:0, periplasm) | ATP [cytosol] + H2O [cytosol] + 1,2-ditetradecanoyl-sn-glycerol 3-phosphate [cytosol] => ADP [cytosol] + H+ [cytosol] + Phosphate [cytosol] + 1,2-ditetradecanoyl-sn-glycerol 3-phosphate [periplasm] | several | - | ANASTE_RS00350 | -
Phosphatidate transport via ABC system (n-C14:1, periplasm) | ATP [cytosol] + H2O [cytosol] + 1,2-ditetradec-7-enoyl-sn-glycerol 3-phosphate [cytosol] => ADP [cytosol] + H+ [cytosol] + Phosphate [cytosol] + 1,2-ditetradec-7-enoyl-sn-glycerol 3-phosphate [periplasm] | several | - | ANASTE_RS00350 | -
Phosphatidate transport via ABC system (n-C16:0, periplasm) | ATP [cytosol] + H2O [cytosol] + 1,2-dihexadecanoyl-sn-glycerol 3-phosphate [cytosol] => ADP [cytosol] + H+ [cytosol] + Phosphate [cytosol] + 1,2-dihexadecanoyl-sn-glycerol 3-phosphate [periplasm] | several | - | ANASTE_RS00350 | -
Phosphatidate transport via ABC system (n-C16:1, periplasm) | ATP [cytosol] + H2O [cytosol] + 1,2-dihexadec-9-enoyl-sn-glycerol 3-phosphate [cytosol] => ADP [cytosol] + H+ [cytosol] + Phosphate [cytosol] + 1,2-dihexadec-9-enoyl-sn-glycerol 3-phosphate [periplasm] | several | - | ANASTE_RS00350 | -
Phosphatidate transport via ABC system (n-C18:0, periplasm) | ATP [cytosol] + H2O [cytosol] + 1,2-dioctadecanoyl-sn-glycerol 3-phosphate [cytosol] => ADP [cytosol] + H+ [cytosol] + Phosphate [cytosol] + 1,2-dioctadecanoyl-sn-glycerol 3-phosphate [periplasm] | several | - | ANASTE_RS00350 | -
Phosphatidate transport via ABC system (n-C18:1, periplasm) | ATP [cytosol] + H2O [cytosol] + 1,2-dioctadec-11-enoyl-sn-glycerol 3-phosphate [cytosol] => ADP [cytosol] + H+ [cytosol] + Phosphate [cytosol] + 1,2-dioctadec-11-enoyl-sn-glycerol 3-phosphate [periplasm] | several | - | ANASTE_RS00350 | -
Phosphatidylethanolamine transport via ABC system (n-C12:0, periplasm) | ATP [cytosol] + H2O [cytosol] + Phosphatidylethanolamine (didodecanoyl, n-C12:0) [cytosol] => ADP [cytosol] + H+ [cytosol] + Phosphate [cytosol] + Phosphatidylethanolamine (didodecanoyl, n-C12:0) [periplasm] | several | - | ANASTE_RS00350 | -
Phosphatidylethanolamine transport via ABC system (n-C14:0, periplasm) | ATP [cytosol] + H2O [cytosol] + Phosphatidylethanolamine (ditetradecanoyl, n-C14:0) [cytosol] => ADP [cytosol] + H+ [cytosol] + Phosphate [cytosol] + Phosphatidylethanolamine (ditetradecanoyl, n-C14:0) [periplasm] | several | - | ANASTE_RS00350 | -
Phosphatidylethanolamine transport via ABC system (n-C14:1, periplasm) | ATP [cytosol] + H2O [cytosol] + Phosphatidylethanolamine (ditetradec-7-enoyl, n-C14:1) [cytosol] => ADP [cytosol] + H+ [cytosol] + Phosphate [cytosol] + Phosphatidylethanolamine (ditetradec-7-enoyl, n-C14:1) [periplasm] | several | - | ANASTE_RS00350 | -
Phosphatidylethanolamine transport via ABC system (n-C16:0, periplasm) | ATP [cytosol] + H2O [cytosol] + Phosphatidylethanolamine (dihexadecanoyl, n-C16:0) [cytosol] => ADP [cytosol] + H+ [cytosol] + Phosphate [cytosol] + Phosphatidylethanolamine (dihexadecanoyl, n-C16:0) [periplasm] | several | - | ANASTE_RS00350 | -
Phosphatidylethanolamine transport via ABC system (n-C16:1, periplasm) | ATP [cytosol] + H2O [cytosol] + Phosphatidylethanolamine (dihexadec-9enoyl, n-C16:1) [cytosol] => ADP [cytosol] + H+ [cytosol] + Phosphate [cytosol] + Phosphatidylethanolamine (dihexadec-9enoyl, n-C16:1) [periplasm] | several | - | ANASTE_RS00350 | -
Phosphatidylethanolamine transport via ABC system (n-C18:0, periplasm) | ATP [cytosol] + H2O [cytosol] + Phosphatidylethanolamine (dioctadecanoyl, n-C18:0) [cytosol] => ADP [cytosol] + H+ [cytosol] + Phosphate [cytosol] + Phosphatidylethanolamine (dioctadecanoyl, n-C18:0) [periplasm] | several | - | ANASTE_RS00350 | -
Phosphatidylethanolamine transport via ABC system (n-C18:1, periplasm) | ATP [cytosol] + H2O [cytosol] + Phosphatidylethanolamine (dioctadec-11-enoyl, n-C18:1) [cytosol] => ADP [cytosol] + H+ [cytosol] + Phosphate [cytosol] + Phosphatidylethanolamine (dioctadec-11-enoyl, n-C18:1) [periplasm] | several | - | ANASTE_RS00350 | -
Phosphatidylglycerol transport via ABC system (n-C12:0, periplasm) | ATP [cytosol] + H2O [cytosol] + Phosphatidylglycerol (didodecanoyl, n-C12:0) [cytosol] => ADP [cytosol] + H+ [cytosol] + Phosphate [cytosol] + Phosphatidylglycerol (didodecanoyl, n-C12:0) [periplasm] | several | - | ANASTE_RS00350 | -
Phosphatidylglycerol transport via ABC system (n-C14:0, periplasm) | ATP [cytosol] + H2O [cytosol] + Phosphatidylglycerol (ditetradecanoyl, n-C14:0) [cytosol] => ADP [cytosol] + H+ [cytosol] + Phosphate [cytosol] + Phosphatidylglycerol (ditetradecanoyl, n-C14:0) [periplasm] | several | - | ANASTE_RS00350 | -
Phosphatidylglycerol transport via ABC system (n-C16:0, periplasm) | ATP [cytosol] + H2O [cytosol] + Phosphatidylglycerol (dihexadecanoyl, n-C16:0) [cytosol] => ADP [cytosol] + H+ [cytosol] + Phosphate [cytosol] + Phosphatidylglycerol (dihexadecanoyl, n-C16:0) [periplasm] | several | - | ANASTE_RS00350 | -
Phosphatidylglycerol transport via ABC system (n-C16:1, periplasm) | ATP [cytosol] + H2O [cytosol] + Phosphatidylglycerol (dihexadec-9-enoyl, n-C16:1) [cytosol] => ADP [cytosol] + H+ [cytosol] + Phosphate [cytosol] + Phosphatidylglycerol (dihexadec-9-enoyl, n-C16:1) [periplasm] | several | - | ANASTE_RS00350 | -
Phosphatidylglycerol transport via ABC system (n-C18:0, periplasm) | ATP [cytosol] + H2O [cytosol] + Phosphatidylglycerol (dioctadecanoyl, n-C18:0) [cytosol] => ADP [cytosol] + H+ [cytosol] + Phosphate [cytosol] + Phosphatidylglycerol (dioctadecanoyl, n-C18:0) [periplasm] | several | - | ANASTE_RS00350 | -
Phosphatidylglycerophosphate transport via ABC system (n-C12:0, periplasm) | ATP [cytosol] + H2O [cytosol] + Phosphatidylglycerophosphate (didodecanoyl, n-C12:0) [cytosol] => ADP [cytosol] + H+ [cytosol] + Phosphate [cytosol] + Phosphatidylglycerophosphate (didodecanoyl, n-C12:0) [periplasm] | several | - | ANASTE_RS00350 | -
Phosphatidylglycerophosphate transport via ABC system (n-C16:1, periplasm) | ATP [cytosol] + H2O [cytosol] + Phosphatidylglycerophosphate (dihexadec-9-enoyl, n-C16:1) [cytosol] => ADP [cytosol] + H+ [cytosol] + Phosphate [cytosol] + Phosphatidylglycerophosphate (dihexadec-9-enoyl, n-C16:1) [periplasm] | several | - | ANASTE_RS00350 | -
Inorganic diphosphatase (one proton translocation) (periplasm) | H2O [cytosol] + Diphosphate [cytosol] => 2 Phosphate [cytosol] + H+ [periplasm] | several | 3.6.1.1 | ANASTE_RS02480 | -
Na+/Propionate symporter (periplasm) | Sodium [periplasm] + Propionate (n-C3:0) [periplasm] => Sodium [cytosol] + Propionate (n-C3:0) [cytosol] | several | - | ANASTE_RS05250 | -
Na+/Proline-L symporter (periplasm) | Sodium [periplasm] + L-Proline [periplasm] => Sodium [cytosol] + L-Proline [cytosol] | several | - | ANASTE_RS05250 | -
Putrescine transport via ABC system (periplasm) | ATP [cytosol] + H2O [cytosol] + Putrescine [periplasm] => ADP [cytosol] + H+ [cytosol] + Phosphate [cytosol] + Putrescine [cytosol] | several | 3.6.3.31 | ANASTE_RS08250 | -

Subsystem: Transport, Inner Membrane